Gut microbiome atlas model msp_0446c: Reactions with no subsystem (part 3 of 3)
Organism: Oribacterium sinus (metagenomic species pangenome msp_0446c)
530 reactions.

reaction | equation | compartment | EC | gene rule | PMID
Glycoprotein-N-acetyl-D-glucosaminyl-phospho-D-mannose | H2O + Glycoprotein N-acetyl-D-glucosaminyl-phospho-D-mannose → N-Acetyl-D-glucosamine + Glycoprotein phospho-D-mannose | cytosol | 3.1.4.45 | - | -
beta-D-Galactopyranosyl-(13)-N-acetyl-D-hexosamine:phosphate | Phosphate + H+ + Lacto-N-biose ⇌ N-Acetyl-D-glucosamine + D-Galactose 1-phosphate | cytosol | 2.4.1.211 | - | -
D-galactose 1-phosphatase | H2O + D-Galactose 1-phosphate → Phosphate + H+ + Galactose | cytosol | 3.1.3.10 | - | -
Glycodeoxycholate amidohydrolase | H2O + Glycodeoxycholate ⇌ Glycine + Deoxycholate | cytosol | 3.5.1.24 | - | -
Taurodeoxycholate amidohydrolase | H2O + Taurodeoxycholate ⇌ Taurine + Deoxycholate | cytosol | 3.5.1.24 | - | -
1-methyl-4-phenyl-1,2,3,6-tetrahydropyridine,NADPH:oxygen | O2 + Methane + MPTP → Methanol + 1-Methyl-4-phenyl-1,2,3,6-tetrahydropyridine N-oxide | cytosol | 1.14.13.8 | - | -
ATP:L-methione S-adenosyltransferase | H2O + ATP + Selenomethionine ⇌ Phosphate + PPi + Se-Adenosylselenomethionine | cytosol | 2.5.1.6 | - | -
dTDP-6-deoxy-L-mannose:NADP+ 4-oxidoreductase | NADPH + H+ + GDP-4-oxo-L-rhamnose → NADP + GDP-L-rhamnose | cytosol | 1.1.1.133 | - | -
4-Carboxy-4-hydroxy-2-oxoadipate hydro-lyase | 4-Carboxy-4-hydroxy-2-oxoadipate ⇌ H2O + 4-Carboxy-2-oxo-3-hexenedioate | cytosol | 4.2.1.80 | - | -
rxn03282 | NAD + 5beta-Cholestane-3alpha,7alpha,26-triol ⇌ NADH + H+ + 3alpha,7alpha-Dihydroxy-5beta-cholestan-26-al | cytosol | 1.1.1.1 | - | -
3alpha,7alpha-Dihydroxy-5beta-cholestan-26-al:NAD+ oxidoreductase | H2O + NAD + 3alpha,7alpha-Dihydroxy-5beta-cholestan-26-al → NADH + 2 H+ + 3alpha,7alpha-Dihydroxy-5beta-cholestanate | cytosol | 1.2.1.3 | - | -
Bilirubin beta-diglucuronide glucuronosohydrolase | 2 H2O + 4 H+ + Bilirubin-bisglucuronoside → 2 Glucuronate + D-Urobilinogen | cytosol | 3.2.1.31 | - | -
Bilirubin beta-diglucuronide glucuronosohydrolase | 2 H2O + 6 H+ + Bilirubin-bisglucuronoside + Donor ⇌ 2 Glucuronate + D-Urobilinogen + Oxidized donor | cytosol | 1.-.-.-, 3.2.1.31 | - | -
Undecaprenyl-diphospho-N-acetylmuramoyl-(N-acetylglucosamine)- | ATP + NH3 + Undecaprenyl-diphospho-N-acetylmuramoyl--N-acetylglucosamine-L-ala-D-glu-meso-2-6-diaminopimeloyl-D-ala-D-ala → ADP + Phosphate + H+ + Undecaprenyl-diphospho-N-acetylmuramoyl-(N-acetylglucosamine)-L-alanyl-D-glutaminyl-meso-2,6-diaminopimeloyl-D-alanyl-D-alanine | cytosol | 6.3.1.2 | - | -
Gal-beta1->3GalNAc-beta1->4Gal-beta1->4Glc-beta1->1'Cer | H2O + GA1 → Galactose + GA2 | cytosol | 3.2.1.23 | - | -
beta-D-Galactosyl-1,4-beta-D-glucosylceramide | H2O + GA2 → N-Acetyl-D-chondrosamine + LacCer | cytosol | 3.2.1.52 | - | -
Acylneuraminyl hydrolase | H2O + GQ1 → Neu5Ac + GT1b | cytosol | 3.2.1.18 | - | -
rxn03467 | H2O + GT1b → Neu5Ac + GD1b | cytosol | 3.2.1.18 | - | -
rxn03548 | trans-3-Chloro-2-propene-1-ol → 2 H+ + 3-Chloroallyl aldehyde | cytosol | 1.1.1.1 | - | -
ADPglucose:sn-glycerol-3-phosphate 2-beta-D-glucosyltransferase | H2O + 3-Chloroallyl aldehyde → 3 H+ + cis-3-Chloroacrylic acid | cytosol | 1.2.1.3 | - | -
rxn03549 | cis-3-Chloro-2-propene-1-ol → 2 H+ + 3-Chloroallyl aldehyde | cytosol | 1.1.1.1 | - | -
rxn03609 | H2O + 2-Oxohex-trans-4-enoate → 4-Hydroxy-2-oxohexanoate | cytosol | 4.2.1.80 | - | -
trans-hexaprenyltranstransferase | Isopentenyldiphosphate + all-trans-Hexaprenyl diphosphate → PPi + all-trans-Heptaprenyl diphosphate | cytosol | 2.5.1.30 | - | -
ATP:5-dehydro-2-deoxy-D-gluconate 6-phosphotransferase | ATP + DKH ⇌ ADP + DKHP | cytosol | 2.7.1.92 | - | -
N,N-dimethyl-1,4-phenylenediamine, aniline:NADP+ oxidoreductase | NADPH + 3 H+ + Methyl yellow → NADP + Aniline + p-Amino-N,N-dimethylaniline | cytosol | 1.7.1.6 | - | -
di-trans,poly-cis-decaprenyl-diphosphate:isopentenyl-diphosphate | Isopentenyldiphosphate + all trans Decaprenyl diphosphate → PPi + Bactoprenyl diphosphate | cytosol | 2.5.1.31 | - | -
murein polymerizing transglycosylase 2 (three linked units) | Undecaprenyl-diphospho-N-acetylmuramoyl--N-acetylglucosamine-L-ala-D-glu-meso-2-6-diaminopimeloyl-D-ala-D-ala + two linked disacharide pentapeptide murein units (uncrosslinked, middle of chain) ⇌ Bactoprenyl diphosphate + three linked disacharide pentapeptide murein units (uncrosslinked, middle of chain) | cytosol | - | - | -
murein crosslinking transpeptidase 1A:(A2pm->D-ala) (periplasm) | three linked disacharide pentapeptide murein units (uncrosslinked, middle of chain) ⇌ 2 D-Alanine + three disacharide linked murein units (pentapeptide crosslinked tetrapeptide (A2pm->D-ala) tetrapeptide corsslinked tetrapeptide (A2pm->D-ala)) (middle of chain) | cytosol | - | - | -
murein D,D-carboxypeptidase (murein5px4p) (periplasm) | H2O + two disacharide linked murein units, pentapeptide crosslinked tetrapeptide (A2pm->D-ala) (middle of chain) ⇌ D-Alanine + two disacharide linked murein units, tetrapeptide corsslinked tetrapeptide (A2pm->D-ala) (middle of chain) | cytosol | 3.4.16.4 | - | -
murein D,D-carboxypeptidase (murein5px4px4p) (periplasm) | H2O + three disacharide linked murein units (pentapeptide crosslinked tetrapeptide (A2pm->D-ala) tetrapeptide corsslinked tetrapeptide (A2pm->D-ala)) (middle of chain) ⇌ D-Alanine + three disacharide linked murein units (tetrapeptide crosslinked tetrapeptide (A2pm->D-ala) & tetrapeptide corsslinked tetrapeptide (A2pm->D-ala)) (middle of chain) | cytosol | 3.4.16.4 | - | -
murein D,D-carboxypeptidase (murein5p5p) (periplasm) | H2O + two linked disacharide pentapeptide murein units (uncrosslinked, middle of chain) ⇌ D-Alanine + two linked disacharide pentapeptide and tetrapeptide murein units (uncrosslinked, middle of chain) | cytosol | 3.4.16.4 | - | -
murein D,D-carboxypeptidase (murein5p4p) (periplasm) | H2O + two linked disacharide pentapeptide and tetrapeptide murein units (uncrosslinked, middle of chain) ⇌ D-Alanine + two linked disacharide tetrapeptide murein units (uncrosslinked, middle of chain) | cytosol | 3.4.16.4 | - | -
murein D,D-carboxypeptidase (murein5p3p) (periplasm) | H2O + two linked disacharide pentapeptide and tripeptide murein units (uncrosslinked, middle of chain) ⇌ D-Alanine + two linked disacharide tetrapeptide and tripeptide murein units (uncrosslinked, middle of chain) | cytosol | 3.4.16.4 | - | -
murein L,D-carboxypeptidase (murein4p4p) (periplasm) | H2O + two linked disacharide tetrapeptide murein units (uncrosslinked, middle of chain) ⇌ D-Alanine + two linked disacharide tetrapeptide and tripeptide murein units (uncrosslinked, middle of chain) | cytosol | 3.4.17.13 | - | -
murein L,D-carboxypeptidase (murein4p3p) (periplasm) | H2O + two linked disacharide tetrapeptide and tripeptide murein units (uncrosslinked, middle of chain) ⇌ D-Alanine + two linked disacharide tripeptide murein units (uncrosslinked, middle of chain) | cytosol | 3.4.17.13 | - | -
murein D,D-endopeptidase (murein5px4p) (periplasm) | H2O + two disacharide linked murein units, pentapeptide crosslinked tetrapeptide (A2pm->D-ala) (middle of chain) ⇌ two linked disacharide pentapeptide and tetrapeptide murein units (uncrosslinked, middle of chain) | cytosol | - | - | -
5'-ribonucleotide phosphohydrolase | H2O + 5'-Ribonucleotide → Phosphate + H+ + Ribonucleoside | cytosol | 3.1.3.5 | - | -
Chloride:hydrogen-peroxide oxidoreductase | H2O2 + 2 Cl- + 2 RH ⇌ 2 H2O + 2 RCl | cytosol | 1.11.1.10 | - | -
chloride:hydrogen-peroxide oxidoreductase | H2O2 + Cl- + RH ⇌ 2 H2O + RCl | cytosol | 1.11.1.10 | - | -
Aldehyde:NAD+ oxidoreductase | H2O + NAD + RCHO → NADH + Carboxylic acid + 2 H+ | cytosol | 1.2.1.3 | - | -
Secondary_alcohol:NAD+ oxidoreductase | NADH + H+ + Ketone → NAD + Secondary alcohol | cytosol | 1.1.1.1 | - | -
primary_alcohol:NADP+ oxidoreductase | NADPH + H+ + RCHO → NADP + 1-Alcohol | cytosol | 1.1.1.2, 1.1.1.71 | - | -
Dethiobiotin:sulfur sulfurtransferase | 2 S-Adenosyl-L-methionine + S + Dethiobiotin → 2 L-Methionine + BIOT + 2 5'-Deoxyadenosine | cytosol | 2.8.1.6 | - | -
2-Lysophosphatidylcholine acylhydrolase | 2 H2O + Lecithin → 2 Carboxylic acid + 2 H+ + Glycerophosphocholine | cytosol | 3.1.1.5 | - | -
Phosphatidylcholine 2-acylhydrolase | H2O + Lecithin → Carboxylic acid + H+ + 2-Lysolecithin | cytosol | 3.1.1.4 | - | -
Phosphatidylcholine 1-acylhydrolase | H2O + Lecithin → Carboxylic acid + H+ + 3-Lysolecithin | cytosol | 3.1.1.32 | - | -
2-Acyl-sn-glycero-3-phosphocholine acylhydrolase | H2O + 3-Lysolecithin → Carboxylic acid + H+ + Glycerophosphocholine | cytosol | 3.1.1.5 | - | -
Phosphatidylcholine:retinol-(cellular-retinol-binding-protein) | Lecithin + Retinol-(cellular-retinol-binding-protein) ⇌ 3-Lysolecithin + Retinyl-ester-(cellular-retinol-binding-protein) | cytosol | 2.3.1.135 | - | -
(S)-2-Hydroxy-acid:oxygen 2-oxidoreductase | O2 + (S)-2-Hydroxyacid → H2O2 + 2-Oxo acid | cytosol | 1.1.3.15 | - | -
rxn05778 | NADH + NH3 + 2-Oxo acid → H2O + NAD + alpha-Amino acid | cytosol | 1.4.1.1, 1.4.1.2, 1.4.1.3, 1.4.1.4, 1.4.1.5, 1.4.1.7, 1.4.1.8, 1.4.1.9, 1.4.1.10, 1.4.1.12, 1.4.1.15, 1.4.1.19, 1.4.1.20 | - | -
rxn05779 | NADPH + NH3 + 2-Oxo acid → H2O + NADP + alpha-Amino acid | cytosol | 1.4.1.1, 1.4.1.2, 1.4.1.3, 1.4.1.4, 1.4.1.5, 1.4.1.7, 1.4.1.8, 1.4.1.9, 1.4.1.10, 1.4.1.12, 1.4.1.15, 1.4.1.19, 1.4.1.20 | - | -
acyl-[acyl-carrier-protein]:NAD+ oxidoreductase | NADH + H+ + trans-2,3-Dehydroacyl-[acyl-carrier protein] → NAD + Acyl-[acyl-carrier protein] | cytosol | 1.3.1.9 | - | -
NADH:ubiquinone oxidoreductase | NADH + H+ + Q → NAD + QH2 | cytosol | 1.6.5.3 | - | -
Protein-tyrosine-phosphate phosphohydrolase | H2O + Protein tyrosine phosphate → Phosphate + H+ + Protein tyrosine | cytosol | 3.1.3.48 | - | -
Protein glutamine amidohydrolase | H2O + Protein glutamine → NH3 + Protein glutamate | cytosol | 3.5.1.44 | - | -
rxn06285 | S-Adenosyl-L-methionine + DNA adenine → S-Adenosyl-homocysteine + H+ + DNA 6-methylaminopurine | cytosol | 2.1.1.72 | - | -
tRNA-uridine uracilmutase | tRNA uridine → tRNA pseudouridine | cytosol | 5.4.99.12 | - | -
Plasmenylcholine 2-acylhydrolase | H2O + Plasmenylcholine → H+ + 1-Alkenylglycerophosphocholine + Alkanate | cytosol | 3.1.1.4 | - | -
1-(1-Alkenyl)-sn-glycero-3-phosphocholine acylhydrolase | H2O + 1-Alkenylglycerophosphocholine → H+ + Glycerophosphocholine + Alkenate | cytosol | 3.1.1.5 | - | -
alpha-L-fucoside fucohydrolase | H2O + alpha-L-Fucoside → Alcohol + L-Fucose | cytosol | 3.2.1.51 | - | -
S-Adenosyl-L-methionine:unsaturated-phospholipid methyltransferase | S-Adenosyl-L-methionine + Phospholipid olefinic fatty acid → S-Adenosyl-homocysteine + H+ + Phospholipid cyclopropane fatty acid | cytosol | 2.1.1.79 | - | -
ADP-D-ribosyl-[dinitrogen reductase] ADPribosylhydrolase | H2O + ADP-D-ribosyl-[dinitrogen reductase] ⇌ ADP-D-ribose + [Dinitrogen reductase] | cytosol | 3.2.2.24 | - | -
rxn06394 | H2O + GM3 → Neu5Ac + LacCer | cytosol | 3.2.1.18 | - | -
tRNA-guanine:queuine tRNA-ribosyltransferase | Base Q + tRNA guanine → H+ + Guanine + tRNA queuine | cytosol | 2.4.2.29 | - | -
Monocarboxylic acid amide amidohydrolase | H2O + Monocarboxylic acid amide → NH3 + Carboxylic acid | cytosol | 3.5.1.4 | - | -
UDPglucose:poly(glycerol-phosphate) alpha-D-glucosyltransferase | UDP-glucose + (Glycerophosphate)n ⇌ UDP + alpha-D-Glucosylpoly(glycerol phosphate) | cytosol | 2.4.1.52 | - | -
S-(2-Hydroxyacyl)glutathione hydrolase | H2O + S-(2-Hydroxyacyl)glutathione → GSH + 2-Hydroxy carboxylate | cytosol | 3.1.2.6 | - | -
arsenate reductase | 2 GSH + 2 H+ + Arsenate ⇌ H2O + Oxidized glutathione + Arsenite | cytosol | 1.20.4.1 | - | -
glutathione:NAD+ oxidoreductase | NADH + H+ + Oxidized glutathione → NAD + 2 GSH | cytosol | 1.8.1.7 | - | -
Aminoacyl-tRNA aminoacylhydrolase | H2O + N-Substituted aminoacyl-tRNA → H+ + tRNA + N-Substituted amino acid | cytosol | 3.1.1.29 | - | -
Digalactosyl-diacylglycerol galactohydrolase | H2O + DGDG → Galactose + MGDG | cytosol | 3.2.1.22 | - | -
1-methyl-4-phenyl-1,2,3,6-tetrahydropyridine,NADPH:oxygen | NADPH + O2 + H+ + MPTP → H2O + NADP + 1-Methyl-4-phenyl-1,2,3,6-tetrahydropyridine N-oxide | cytosol | 1.14.13.8 | - | -
rxn06760 | H2O + GD1a → Neu5Ac + GM1 | cytosol | 3.2.1.18 | - | -
D-Galactosyl-N-acetyl-D-galactosaminyl-(N-acetylneuraminyl)-D- | H2O + GM1 → Galactose + GM2 | cytosol | 3.2.1.23 | - | -
rxn06752 | H2O + GM2 → Neu5Ac + GA2 | cytosol | 3.2.1.18 | - | -
Cyanoglycoside glucohydrolase | H2O + Cyanoglycoside → D-Glucose + Cyanohydrin | cytosol | 3.2.1.21 | - | -
rxn06889 | cis-3-Chloro-2-propene-1-ol → 2 H+ + cis-3-Chloroallyl aldehyde | cytosol | 1.1.1.1 | - | -
Formyl-L-methionyl peptide amidohydrolase | H2O + Formyl-L-methionyl peptide ⇌ Formate + H+ + Methionyl peptide | cytosol | 3.5.1.88 | - | -
rubredoxin:superoxide oxidoreductase | 2 H+ + O2- + Reduced rubredoxin ⇌ H2O2 + Oxidized rubredoxin | cytosol | 1.15.1.2 | - | -
rxn07056 | H2O + Amide → NH3 + Carboxylic acid | cytosol | 3.5.1.1, 3.5.1.2, 3.5.1.3, 3.5.1.4, 3.5.1.5, 3.5.1.6, 3.5.1.12, 3.5.1.19, 3.5.1.20, 3.5.1.29, 3.5.1.30, 3.5.1.35, 3.5.1.38, 3.5.1.42, 3.5.1.43, 3.5.1.44 | - | -
rxn07846 | 2 GTP ⇌ 2 PPi + cdiGMP | cytosol | 4.6.1.- | - | -
cyclic bis(3->5')diguanylate 3-guanylylhydrolase | H2O + cdiGMP ⇌ 5'-Phosphoguanylyl(3'->5')guanosine | cytosol | 3.1.4.52 | - | -
3-oxoacyl-[acyl-carrier-protein] reductase (n-C12:1) | NADPH + H+ + 3-oxo-cis-dodec-5-enoyl-[acyl-carrier protein] → NADP + (R)-3-hydroxy-cis-dodec-5-enoyl-[acyl-carrier protein] | cytosol | 1.1.1.100 | - | -
3-oxoacyl-[acyl-carrier-protein] reductase (n-C14:1) | NADPH + H+ + 3-oxo-cis-myristol-7-eoyl-[acyl-carrier protein] → NADP + (R)-3-hydroxy-cis-myristol-7-eoyl-[acyl-carrier protein] | cytosol | 1.1.1.100 | - | -
3-oxoacyl-[acyl-carrier-protein] reductase (n-C16:1) | NADPH + H+ + 3-oxo-cis-palm-9-eoyl-[acyl-carrier protein] → NADP + (R)-3-hydroxy-cis-palm-9-eoyl-[acyl-carrier protein] | cytosol | 1.1.1.100 | - | -
3-oxoacyl-[acyl-carrier-protein] reductase (n-C18:0) | NADPH + H+ + 3-Oxooctadecanoyl-[acyl-carrier protein] → NADP + R-3-Hydroxyoctadecanoyl-acyl-carrierprotein- | cytosol | 1.1.1.100 | - | -
3-oxoacyl-[acyl-carrier-protein] reductase (n-C18:1) | NADPH + H+ + 3-oxo-cis-vacc-11-enoyl-[acyl-carrier protein] → NADP + (R)-3-hydroxy-cis-vacc-11-enoyl-[acyl-carrier protein] | cytosol | 1.1.1.100 | - | -
3-oxoacyl-[acyl-carrier-protein] reductase (n-C4:0) | NADPH + H+ + Acetoacetyl-ACP → NADP + (R)-3-Hydroxyacyl-[acyl-carrier protein] | cytosol | 1.1.1.100 | - | -
Arbutin 6-phosphate glucohydrolase | H2O + Arbutin-6P → D-glucose-6-phosphate + Quinol | cytosol | 3.2.1.86 | - | -
4-amino-2-methyl-5-phosphomethylpyrimidine synthetase | H2O + NAD + AIR → NADH + 2 Formate + 4 H+ + 4-Amino-5-phosphomethyl-2-methylpyrimidine | cytosol | - | - | -
Biotin synthase | S-Adenosyl-L-methionine + S + Dethiobiotin → L-Methionine + H+ + BIOT + 5'-Deoxyadenosine | cytosol | 2.8.1.6 | - | -
enoyl-[acyl-carrier-protein] reductase (NADH) (n-C12:1) | NADH + H+ + trans-3-cis-5-dodecenoyl-[acyl-carrier protein] → NAD + cis-dodec-5-enoyl-[acyl-carrier protein] | cytosol | 1.3.1.9 | - | -
enoyl-[acyl-carrier-protein] reductase (NADH) (n-C14:1) | NADH + H+ + trans-3-cis-7-myristoleoyl-[acyl-carrier protein] → NAD + Tetradecenoyl-ACP | cytosol | 1.3.1.9 | - | -
enoyl-[acyl-carrier-protein] reductase (NADH) (n-C16:1) | NADH + H+ + trans-3-cis-9-palmitoleoyl-[acyl-carrier protein] → NAD + Hexadecenoyl-ACP | cytosol | 1.3.1.9 | - | -
enoyl-[acyl-carrier-protein] reductase (NADH) (n-C18:0) | NADH + H+ + trans-octadec-2-enoyl-[acyl-carrier protein] → NAD + Octadecanoyl-ACP | cytosol | 1.3.1.9 | - | -
enoyl-[acyl-carrier-protein] reductase (NADH) (n-C18:1) | NADH + H+ + trans-3-cis-11-vacceoyl-[acyl-carrier protein] → NAD + Octadecenoyl-ACP | cytosol | 1.3.1.9 | - | -
Glycerophosphodiester phosphodiesterase (Glycerophosphoserine) | H2O + Glycerophosphoserine → L-Serine + Glycerol-3-phosphate | cytosol | 3.1.4.46 | - | -
Phosphatidylserine syntase (Ecoli) | L-Serine + CDP-diacylglycerol → CMP + phosphatidylserine (Ecoli) | cytosol | 2.7.8.8 | - | -
Phosphatidylserine decarboxylase (Ecoli) | H+ + phosphatidylserine (Ecoli) → CO2 + Phosphatidylethanolamine (Ecoli) | cytosol | 4.1.1.65 | - | -
L-Lactate dehydrogenase (ubiquinone) | L-Lactate + Ubiquinone-8 → Pyruvate + Ubiquinol-8 | cytosol | 1.1.2.3 | - | -
L-Lactate dehydrogenase (menaquinone) | L-Lactate + Menaquinone 8 → Pyruvate + Menaquinol 8 | cytosol | 1.1.2.3 | - | -
Lysyl-tRNA synthetase | ATP + L-Lysine + H+ + tRNA(Lys) → PPi + AMP + L-Lysine-tRNA (Lys) | cytosol | 6.1.1.6 | - | -
murein L,D-carboxypeptidase (murein5px4p) (periplasm) | H2O + two disacharide linked murein units, pentapeptide crosslinked tetrapeptide (A2pm->D-ala) (middle of chain) ⇌ Ala-Ala + two disacharide linked murein units, tripeptide crosslinked tetrapeptide (A2pm->D-ala) (middle of chain) | cytosol | 3.4.17.13 | - | -
murein L,D-carboxypeptidase (murein5p5p) (periplasm) | H2O + two linked disacharide pentapeptide murein units (uncrosslinked, middle of chain) ⇌ Ala-Ala + two linked disacharide pentapeptide and tripeptide murein units (uncrosslinked, middle of chain) | cytosol | 3.4.17.13 | - | -
murein L,D-carboxypeptidase (murein5px3p) (periplasm) | H2O + two disacharide linked murein units, pentapeptide corsslinked tripeptide (A2pm->A2pm) (middle of chain) ⇌ Ala-Ala + two disacharide linked murein units, tripeptide crosslinked tripeptide (A2pm->A2pm) (middle of chain) | cytosol | 3.4.17.13 | - | -
5'-nucleotidase (dIMP) | H2O + dIMP → Phosphate + H+ + Deoxyinosine | cytosol | 3.1.3.5 | - | -
Nucleoside triphosphate tripolyhydrolase | H2O + GTP → H+ + Guanosine + Triphosphate | cytosol | 3.1.5.1 | - | -
polyphosphate kinase | ATP + Phosphate + H+ ⇌ ADP + PPi | cytosol | 2.7.4.1 | - | -
UDP-N-acetyl-D-glucosamine pyrophosphohydrolase (periplasm) | H2O + UDP-N-acetylglucosamine → UMP + N-Acetyl-D-glucosamine1-phosphate | cytosol | 3.6.1.45 | - | -
N-acetyl-D-glucosamine 1-phosphatase (periplasm) | H2O + N-Acetyl-D-glucosamine1-phosphate → Phosphate + H+ + N-Acetyl-D-glucosamine | cytosol | 3.1.3.10 | - | -
UDPgalactose pyrophosphohydrolase | H2O + UDP-galactose → UMP + D-Galactose 1-phosphate | cytosol | 3.6.1.45 | - | -
UDP-D-glucuronate pyrophosphohydrolase (periplasm) | H2O + UDPglucuronate → UMP + D-Glucuronate 1-phosphate | cytosol | 3.6.1.45 | - | -
1,4-alpha-glucan branching enzyme | Amylose ⇌ Glycogen | cytosol | 2.4.1.18 | - | -
cpd00155 phosphorylase | Phosphate + H+ + Glycogen ⇌ Glucose-1-phosphate + glycogen(n-1) | cytosol | 2.4.1.1 | - | -
glycogen phosphorylase | Phosphate + H+ + branching glycogen ⇌ Glucose-1-phosphate + glycogen(n-1)branch | cytosol | 2.4.1.1 | - | -
glycogen synthase (ADPGlc) | ADPglucose + glycogen(n-1) ⇌ ADP + Glycogen | cytosol | 2.4.1.21 | - | -
1,4-alpha-glucan branching enzyme (glycogen -> bglycogen) | Glycogen ⇌ branching glycogen | cytosol | 2.4.1.18 | - | -
glycogen synthase (UDPGlc) | UDP-glucose + glycogen(n-1) ⇌ UDP + Glycogen | cytosol | 2.4.1.11 | - | -
biotin synthase | S + Dethiobiotin → 2 H+ + BIOT | cytosol | 2.8.1.6 | - | -
mevalonate kinase (gtp) | GTP + Mevalonic acid → GDP + 5-phosphomevalonate | cytosol | 2.7.1.36 | - | -
cytosine 5-methyltransferase | S-Adenosyl-L-methionine + Cytosine → S-Adenosyl-homocysteine + H+ + 5-Methylcytosine | cytosol | 2.1.1.37 | - | -
dihydroxy-acid dehydratase (2,3-dihydroxy-3-methylpentanoate) | 2,3-Dihydroxy-3-methylvalerate → H2O + (R)-2-Oxo-3-methylpentanoate | cytosol | 4.2.1.9 | - | -
alpha-N-arabinofuranosidase | 2 H2O + Arabinan ⇌ 3 L-Arabinose | cytosol | 3.2.1.55 | - | -
Salicin 6-phosphate glucohydrolase | H2O + Salicin-6P → D-glucose-6-phosphate + Saligenin | cytosol | 3.2.1.86 | - | -
xylan 1,4-beta-xylosidase | H2O + 1,4-beta-D-Xylan ⇌ Xylose | cytosol | 3.2.1.37 | - | -
dCMP deaminase (CMP) | H2O + CMP + H+ → NH3 + UMP | cytosol | 3.5.4.12 | - | -
NAD kinase (GTP) | NAD + GTP → NADP + GDP | cytosol | 2.7.1.23 | - | -
NAD kinase (dGTP) | NAD + dGTP → NADP + dGDP | cytosol | 2.7.1.23 | - | -
NAD kinase (dTTP) | NAD + TTP → NADP + dTDP | cytosol | 2.7.1.23 | - | -
2,3-diketo-5-methylthio-1-phosphopentane degradation reaction | 3 H2O + 2,3-diketo5-methylthio-1-phosphopentane → Phosphate + Formate + 7 H+ + 4-methylthio 2-oxobutyrate | cytosol | - | - | -
Phosphatidylglycerol phosphate phosphatase (Ecoli) | H2O + Phosphatidylglycerophosphate → Phosphate + H+ + Phospatidylglycerol (Ecoli) | cytosol | 3.1.3.27 | - | -
CDP-glycerol:poly(glycerophosphate) glycerophosphotransferase | 45 CDPglycerol + N-Acetyl-beta-D-mannosaminyl-1,4-N-acetyl-D- glucosaminyldiphosphoundecaprenol → 45 CMP + Prenol-45n teichoic acid | cytosol | 2.7.8.12 | - | -
Poly(glycerol-phosphate) alpha-glucosyltransferase | 45 UDP-glucose + Prenol-45n teichoic acid → 45 UDP + Prenol-45n teichoic acid-glucose substituted | cytosol | 2.4.1.52 | - | -
Teichoic acid (unsubstituted) export | Prenol-45n teichoic acid + Peptidoglycan polymer (n-1 subunits) → Undecaprenylphosphate + glycerol teichoic acid (n=45), linked, unsubstituted | cytosol | 3.6.3.40 | - | -
Teichoic acid (D-alanine substituted) export | Prenol-45n teichoic acid-alanine substituted + Peptidoglycan polymer (n-1 subunits) → Undecaprenylphosphate + glycerol teichoic acid (n=45), linked, D-ala substituted | cytosol | 3.6.3.40 | - | -
isoheptadecanoyl-phosphatidylserine decarboxylase | CO2 + Diisoheptadecanoylphosphatidylethanolamine → 2 H+ + Diisoheptadecanoylphosphatidylserine | cytosol | 4.1.1.65 | - | -
anteisoheptadecanoyl-phosphatidylserine decarboxylase | CO2 + Dianteisoheptadecanoylphosphatidylethanolamine → 2 H+ + Dianteisoheptadecanoylphosphatidylserine | cytosol | 4.1.1.65 | - | -
isotetradecanoyl-phosphatidylserine decarboxylase | CO2 + Diisotetradecanoylphosphatidylethanolamine → 2 H+ + Diisotetradecanoylphosphatidylserine | cytosol | 4.1.1.65 | - | -
isopentadecanoyl-phosphatidylserine decarboxylase | CO2 + Diisopentadecanoylphosphatidylethanolamine → 2 H+ + Diisopentadecanoylphosphatidylserine | cytosol | 4.1.1.65 | - | -
anteisopentadecanoyl-phosphatidylserine decarboxylase | CO2 + Dianteisopentadecanoylphosphatidylethanolamine → 2 H+ + Dianteisopentadecanoylphosphatidylserine | cytosol | 4.1.1.65 | - | -
isohexadecanoyl-phosphatidylserine decarboxylase | CO2 + Diisohexadecanoylphosphatidylethanolamine → 2 H+ + Diisohexadecanoylphosphatidylserine | cytosol | 4.1.1.65 | - | -
palmitoyl-lipoteichoic acid synthesis (n=24), linked, unsubstituted | 24 CDPglycerol + Diglucosyl-1,2 dipalmitoylglycerol → 24 CMP + Palmitoyllipoteichoic acid (n=24), linked, unsubstituted | cytosol | 2.7.8.12 | - | -
palmitoyl-lipoteichoic acid synthesis (n=24), linked, glucose substituted | 24 UDP-glucose + Palmitoyllipoteichoic acid (n=24), linked, unsubstituted → 24 UDP + Palmitoyllipoteichoic acid (n=24), linked, glucose substituted | cytosol | 2.4.1.52 | - | -
myristoyl-lipoteichoic acid synthesis (n=24), linked, unsubstituted | 24 CDPglycerol + Diglucosyl-1,2 dimyristoylglycerol → 24 CMP + Myristoyllipoteichoic acid (n=24), linked, unsubstituted | cytosol | 2.7.8.12 | - | -
myristoyl-lipoteichoic acid synthesis (n=24), linked, glucose substituted | 24 UDP-glucose + Myristoyllipoteichoic acid (n=24), linked, unsubstituted → 24 UDP + Myristoyllipoteichoic acid (n=24), linked, glucose substituted | cytosol | 2.4.1.52 | - | -
stearoyl-lipoteichoic acid synthesis (n=24), linked, unsubstituted | 24 CDPglycerol + Diglucosyl-1,2 distearoylglycerol → 24 CMP + Stearoyllipoteichoic acid (n=24), linked, unsubstituted | cytosol | 2.7.8.12 | - | -
stearoyl-lipoteichoic acid synthesis (n=24), linked, glucose substituted | 24 UDP-glucose + Stearoyllipoteichoic acid (n=24), linked, unsubstituted → 24 UDP + Stearoyllipoteichoic acid (n=24), linked, glucose substituted | cytosol | 2.4.1.52 | - | -
isoheptadecanoyl-lipoteichoic acid synthesis (n=24), linked, unsubstituted | 24 CDPglycerol + Diglucosyl-1,2 diisoheptadecanoylglycerol → 24 CMP + Isoheptadecanoyllipoteichoic acid (n=24), linked, unsubstituted | cytosol | 2.7.8.12 | - | -
isoheptadecanoyl-lipoteichoic acid synthesis (n=24), linked, glucose substituted | 24 UDP-glucose + Isoheptadecanoyllipoteichoic acid (n=24), linked, unsubstituted → 24 UDP + Isoheptadecanoyllipoteichoic acid (n=24), linked, glucose substituted | cytosol | 2.4.1.52 | - | -
anteisoheptadecanoyl-lipoteichoic acid synthesis (n=24), linked, unsubstituted | 24 CDPglycerol + Diglucosyl-1,2 dianteisoheptadecanoylglycerol → 24 CMP + Anteisoheptadecanoyllipoteichoic acid (n=24), linked, unsubstituted | cytosol | 2.7.8.12 | - | -
anteisoheptadecanoyl-lipoteichoic acid synthesis (n=24), linked, glucose substituted | 24 UDP-glucose + Anteisoheptadecanoyllipoteichoic acid (n=24), linked, unsubstituted → 24 UDP + Anteisoheptadecanoyllipoteichoic acid (n=24), linked, glucose substituted | cytosol | 2.4.1.52 | - | -
isotetradecanoyl-lipoteichoic acid synthesis (n=24), linked, unsubstituted | 24 CDPglycerol + Diglucosyl-1,2 diisotetradecanoylglycerol → 24 CMP + Isotetradecanoyllipoteichoic acid (n=24), linked, unsubstituted | cytosol | 2.7.8.12 | - | -
isotetradecanoyl-lipoteichoic acid synthesis (n=24), linked, glucose substituted | 24 UDP-glucose + Isotetradecanoyllipoteichoic acid (n=24), linked, unsubstituted → 24 UDP + Isotetradecanoyllipoteichoic acid (n=24), linked, glucose substituted | cytosol | 2.4.1.52 | - | -
isopentadecanoyl-lipoteichoic acid synthesis (n=24), linked, unsubstituted | 24 CDPglycerol + Diglucosyl-1,2 diisopentadecanoylglycerol → 24 CMP + Isopentadecanoyllipoteichoic acid (n=24), linked, unsubstituted | cytosol | 2.7.8.12 | - | -
isopentadecanoyl-lipoteichoic acid synthesis (n=24), linked, glucose substituted | 24 UDP-glucose + Isopentadecanoyllipoteichoic acid (n=24), linked, unsubstituted → 24 UDP + Isopentadecanoyllipoteichoic acid (n=24), linked, glucose substituted | cytosol | 2.4.1.52 | - | -
anteisopentadecanoyl-lipoteichoic acid synthesis (n=24), linked, unsubstituted | 24 CDPglycerol + Diglucosyl-1,2 dianteisopentadecanoylglycerol → 24 CMP + Anteisopentadecanoyllipoteichoic acid (n=24), linked, unsubstituted | cytosol | 2.7.8.12 | - | -
anteisopentadecanoyl-lipoteichoic acid synthesis (n=24), linked, glucose substituted | 24 UDP-glucose + Anteisopentadecanoyllipoteichoic acid (n=24), linked, unsubstituted → 24 UDP + Anteisopentadecanoyllipoteichoic acid (n=24), linked, glucose substituted | cytosol | 2.4.1.52 | - | -
isohexadecanoyl-lipoteichoic acid synthesis (n=24), linked, unsubstituted | 24 CDPglycerol + Diglucosyl-1,2 diisohexadecanoylglycerol → 24 CMP + Isohexadecanoyllipoteichoic acid (n=24), linked, unsubstituted | cytosol | 2.7.8.12 | - | -
isohexadecanoyl-lipoteichoic acid synthesis (n=24), linked, glucose substituted | 24 UDP-glucose + Isohexadecanoyllipoteichoic acid (n=24), linked, unsubstituted → 24 UDP + Isohexadecanoyllipoteichoic acid (n=24), linked, glucose substituted | cytosol | 2.4.1.52 | - | -
Ferrochelatase | Protoporphyrin + Iron(II) mycobactin T ⇌ Heme + 2 H+ + mycobactin T | cytosol | - | - | -
ferrochelatase | Fe2+ + Protoporphyrin ⇌ Heme + 2 H+ | cytosol | - | - | -
Mycobactin Fe transfer | Iron(II) mycobactin T ⇌ Fe2+ + mycobactin T | cytosol | - | - | -
3-dehydroquinate dehydratase | 5-Dehydroquinate → H2O + 5-Dehydroshikimate | cytosol | - | - | -
Shikimate:NADP+ 5-oxidoreductase | NADPH + H+ + 5-Dehydroshikimate → NADP + Shikimate | cytosol | 1.1.1.25 | - | -
S-Adenosyl-L-methionine:tRNA (uracil-5-)-methyltransferase | S-Adenosyl-L-methionine + tRNA uridine → S-Adenosyl-homocysteine + H+ + tRNA containing thymine | cytosol | 2.1.1.35 | - | -
S-Adenosyl-L-methionine:tRNA (guanine-N1-)-methyltransferase | S-Adenosyl-L-methionine + tRNA guanine → S-Adenosyl-homocysteine + H+ + tRNA containing N1-methylguanine | cytosol | 2.1.1.31 | - | -
S-Adenosyl-L-methionine:tRNA (guanine-N7-)-methyltransferase | S-Adenosyl-L-methionine + tRNA guanine → S-Adenosyl-homocysteine + tRNA containing N7-methylguanine | cytosol | 2.1.1.33 | - | -
4-(phosphonooxy)threonine:NAD oxidoreductase | NAD + 4-(Phosphonooxy)-threonine ⇌ NADH + CO2 + 3-Amino-2-oxopropyl phosphate | cytosol | 1.1.1.262 | - | -
rxn11732 | NADH + 2-Oxoglutarate + H+ → NAD + 2-Hydroxyglutarate | cytosol | 1.1.1.95 | - | -
S-Adenosyl-L-methionine:tRNA (uracil-5-)-methyltransferase | S-Adenosyl-L-methionine + tRNA UpsiC → S-Adenosyl-homocysteine + H+ + tRNA TpsiC | cytosol | 2.1.1.35 | - | -
Plasmenylcholine 2-acylhydrolase | H2O + Plasmenylcholine → Carboxylic acid + H+ + 1-Alkenylglycerophosphocholine | cytosol | 3.1.1.4 | - | -
4-oxalmesaconate hydratase | H2O + 4-Carboxy-2-hydroxyhexa-2,4-dienedioate ⇌ 4-oxalcitromalate | cytosol | 4.2.1.80 | - | -
adenine phosphoribosyltransferase | PPi + AICAR ⇌ PRPP + C04051 | cytosol | 2.4.2.7 | - | -
Spermidine synthase | S-Adenosyl-L-methionine + Putrescine → CO2 + 5-Methylthioadenosine + Spermidine | cytosol | - | - | -
3-Hydroxybutyryl-CoA-hydratase | H2O + Crotonyl-CoA ⇌ 3-Hydroxybutyryl-CoA | cytosol | - | - | -
3-Hydroxybutyryl-CoA-reductase | NAD + 3-Hydroxybutyryl-CoA ⇌ NADH + H+ + Acetoacetyl-CoA | cytosol | - | - | -
ferredoxin-NADP reductase | NADP + H+ + ferrodoxin (reduced form 4:2) ⇌ NADPH + ferrodoxin (oxidized form 4:2) | cytosol | 1.18.1.2 | - | -
L-Lactate dehydrogenase (menaquinone-7) | L-Lactate + Menaquinone 7 → Pyruvate + mql7 | cytosol | 1.1.2.3 | - | -
L-Lactate dehydrogenase (methylmenaquinone-7) | L-Lactate + methylmenaquinone 7 → Pyruvate + methymenaquinol 7 | cytosol | 1.1.2.3 | - | -
proline oxidase | L-Proline + Ubiquinone-8 → H+ + 1-Pyrroline-5-carboxylate + Ubiquinol-8 | cytosol | 1.5.1.2 | - | -
Peptidoglycan subunit synthesis | 2 Undecaprenyl-diphospho-N-acetylmuramoyl--N-acetylglucosamine-L-ala-D-glu-meso-2-6-diaminopimeloyl-D-ala-D-ala → 2 H+ + 2 Bactoprenyl diphosphate + two linked disacharide pentapeptide murein units (uncrosslinked, middle of chain) | cytosol | - | - | -
ATP:N-acetyl-D-hexosamine 1-phosphotransferase | ATP + N-Acetyl-D-hexosamine ⇌ ADP + N-Acetyl-alpha-D-hexosamine 1-phosphate | cytosol | 2.7.1.162 | - | -
[enzyme]-S-sulfanylcysteine:tRNA-uridine sulfurtransferase(ATP-hydrolysing) | ATP + tRNA uridine + C15812 ⇌ PPi + AMP + C15811 + tRNA containing s2U | cytosol | 2.8.1.4 | - | -
indolepyruvate ferredoxin oxidoreductase (hydroxyphenylpyvurate) | CoA + p-hydroxyphenylpyruvate + 2 ferredoxin (oxidized) 2[4Fe-4S] ⇌ CO2 + H+ + 4-Hydroxyphenylacetyl-CoA + 2 ferredoxin (reduced) 2[4Fe-4S] | cytosol | - | - | -
Ech Hydrogenase | ferredoxin (reduced) 2[4Fe-4S] ⇌ ferredoxin (oxidized) 2[4Fe-4S] | cytosol | - | - | -